Path2Models BMID000000140619: Steroid degradation
Organism: Bacillus cereus F837/76
6 reactions and 1 gene.
The model assigns no subsystems; reactions are grouped by the KEGG pathway of their KEGG reaction, so a group may be only a fragment of its pathway. Arrows are two-way because the pipeline did not curate directions.

- H2O + 3-Hydroxy-5,9,17-trioxo-4,5:9,10-disecoandrosta-1(10),2-dien-4-oate <-> H(+) + 2-Hydroxy-cis-hex-2,4-dienoate + 9,17-dioxo-1,2,3,4,10,19-hexanorandrostan-5-oate in the intracellular. 4,5:9,10-diseco-3-hydroxy-5,9,17-trioxoandrosta-1(10),2-diene-4-oate hydrolase ( (2Z,4Z)-2-hydroxyhexa-2,4-dienoate-forming) (EC 3.7.1.17), no gene assigned.
- H(+) + 3-Hydroxy-5,9,17-trioxo-4,5:9,10-disecoandrosta-1(10),2-dien-4-oate <-> 3,4-dihydroxy-9,10-secoandrosta-1,3,5(10)-triene-9,17-dione + dioxygen in the intracellular. 3,4-Dihydroxy-9,10-secoandrosta-1,3,5(10)-triene-9,17-dione:oxygen 4,5-oxidoreductase (decyclizing) (EC 1.13.11.25), no gene assigned.
- H(+) + H2O + 3,4-dihydroxy-9,10-secoandrosta-1,3,5(10)-triene-9,17-dione + flavin mononucleotide <-> FMNH2 + dioxygen + 3-hydroxy-9,10-secoandrosta-1,3,5(10)-triene-9,17-dione in the intracellular. 3-hydroxy-9,10-secoandrosta-1,3,5(10)-triene-9,17-dione,FMNH2:oxygen oxidoreductase (EC 1.14.14.12), encoded by MetaCyc_GHGC_3019_MONOMER.
- 3-hydroxy-9,10-secoandrosta-1,3,5(10)-triene-9,17-dione <-> 9alpha-hydroxyandrosta-1,4-diene-3,17-dione in the intracellular. R09885, no gene assigned.
- H2O + 9alpha-hydroxyandrosta-1,4-diene-3,17-dione + NAD(+) <-> H(+) + NADH(2-) + androsta-1,4-diene-3,17-dione + dioxygen in the intracellular. androsta-1,4-diene-3,17-dione,NADH:oxygen oxidoreductase (9alpha-hydroxylating) (EC 1.14.13.142), no gene assigned.
- androstenedione + an oxidized electron acceptor <-> AH2 + androsta-1,4-diene-3,17-dione in the intracellular. androstenedione:acceptor Delta1-oxidoreductase (EC 1.3.99.4), no gene assigned.